lipid IVA biosynthesis (P. putida) in an organism or community that the file does not name
Subsystem of output_orthofinder_from_IAI1 (PaulineGHG/aucomana), a genome-scale metabolic model of an organism or community that the file does not name. It holds 6 reactions and 6 genes.

- UDP-N-acetyl-α-D-glucosamine + a (3R)-3-hydroxydecanoyl-[acp] → UDP-3-O-[(3R)-3-hydroxydecanoyl]-N-acetyl-α-D-glucosamine + a soluble [acyl-carrier protein] in the cytosol. putative UDP-3-O-[3-hydroxymyristoyl] glucosamine N-acyltransferase (cymB protein), encoded by (UTI89_C0194) or (UTI89_C0196).
- UDP-3-O-[(3R)-3-hydroxydecanoyl]-N-acetyl-α-D-glucosamine + H2O → UDP-3-O-(3-hydroxydecanoyl)-α-D-glucosamine + acetate in the cytosol. UDP-3-O-acyl N-acetylglucosamine deacetylase, encoded by UTI89_C0105.
- a (3R)-3-hydroxydodecanoyl-[acp] + UDP-3-O-(3-hydroxydecanoyl)-α-D-glucosamine → UDP-2-N-[(3R)-3-hydroxydodecanoyl]-3-O-[(3R)-3-hydroxydecanoyl]-α-D-glucosamine + a soluble [acyl-carrier protein] + H+ in the cytosol. UDP-3-O-(3-hydroxymyristoyl)-glucosamine N-acyltransferase, encoded by UTI89_C0194.
- UDP-2-N-[(3R)-3-hydroxydodecanoyl]-3-O-[(3R)-3-hydroxydecanoyl]-α-D-glucosamine + lipid X (P. putida) → lipid A disaccharide (P. putida) + UDP + H+ in the cytosol. tetraacyldisaccharide-1-P synthase, encoded by UTI89_C0197.
- lipid A disaccharide (P. putida) + ATP → lipid IVA (P. putida) + ADP + H+ in the cytosol. lipid A 4'kinase, encoded by UTI89_C0986.
- UDP-2-N-[(3R)-3-hydroxydodecanoyl]-3-O-[(3R)-3-hydroxydecanoyl]-α-D-glucosamine + H2O → UMP + lipid X (P. putida) + 2 H+ in the cytosol. UDP-2,3-diacylglucosamine pyrophosphatase, encoded by UTI89_C0553.